Aromatic Compounds Degradation, B Ketoadipate pathway in an organism or community that the file does not name
Subsystem of E_coli_E2348_69 (behzadk/ParaGEM), a genome-scale metabolic model of an organism or community that the file does not name. It holds 4 reactions and 1 gene.
The model file names no subsystems; reactions are grouped by the subsystem or pathway that their identifiers have in BiGG, VMH, KEGG or MetaCyc, so a group may be only a fragment of its pathway.

reaction | equation | compartment | EC | gene rule | PMID
OXOAEL: 3-oxoadipate enol-lactone hydrolase | H2O + 5-Oxo-4,5-dihydrofuran-2-acetate -> H+ + 3-Oxoadipate | cytosol | 3.1.1.24 | CAS08126_1 | -
3OADPCOAT: 3-oxoadipate CoA-transferase | Succinyl-CoA + 3-Oxoadipate -> 3-Oxoadipyl-CoA + Succinate | cytosol | 2.8.3.6 | - | -
PCADYOX: Protocatechuate 3 4 dioxygenase | O2 + 3,4-Dihydroxybenzoate -> 2 H+ + Cis,cis-Butadiene-1,2,4-tricarboxylate | cytosol | 1.13.11.3 | - | -
MUCCY_kt: MUCCY kt | H+ + Cis,cis-Butadiene-1,2,4-tricarboxylate -> 4-Carboxymuconolactone | cytosol | 5.5.1.2 | - | -